# Cardiolipin Biosynthesis CL(20:4(5Z,8Z,11Z,14Z)/18:2(9Z,12Z)/22:5(7Z,10Z,13Z,16Z,19Z)/18:4(6Z,9Z,12Z,15Z)) (SMP0243022)

Organism: Homo sapiens
Category: Metabolite Pathway / Metabolic

## Description
Cardiolipin (CL) is an important component of the inner mitochondrial membrane where it constitutes about 20% of the total lipid composition. It is essential for the optimal function of numerous enzymes that are involved in mitochondrial energy metabolism (Wikipedia). Cardiolipin biosynthesis occurs mainly in the mitochondria, but there also exists an alternative synthesis route for CDP-diacylglycerol that takes place in the endoplasmic reticulum. This second route may supplement this pathway. All membrane-localized enzymes are coloured dark green in the image. First, dihydroxyacetone phosphate (or glycerone phosphate) from glycolysis is used by the cytosolic enzyme glycerol-3-phosphate dehydrogenase [NAD(+)] to synthesize sn-glycerol 3-phosphate. Second, the mitochondrial outer membrane enzyme glycerol-3-phosphate acyltransferase esterifies an acyl-group to the sn-1 position of sn-glycerol 3-phosphate to form 1-acyl-sn-glycerol 3-phosphate (lysophosphatidic acid or LPA). Third, the enzyme 1-acyl-sn-glycerol-3-phosphate acyltransferase converts LPA into phosphatidic acid (PA or 1,2-diacyl-sn-glycerol 3-phosphate) by esterifying an acyl-group to the sn-2 position of the glycerol backbone. PA is then transferred to the inner mitochondrial membrane to continue cardiolipin synthesis. Fourth, magnesium-dependent phosphatidate cytidylyltransferase catalyzes the conversion of PA into CDP-diacylglycerol. Fifth, CDP-diacylglycerol--glycerol-3-phosphate 3-phosphatidyltransferase synthesizes phosphatidylglycerophosphate (PGP). Sixth, phosphatidylglycerophosphatase and protein-tyrosine phosphatase dephosphorylates PGP to form phosphatidylglycerol (PG). Last, cardiolipin synthase catalyzes the synthesis of cardiolipin by transferring a phosphatidyl group from a second CDP-diacylglycerol to PG. It requires a divalent metal cation cofactor.

## Reactions among these elements
1. Dihydroxyacetone phosphate + NADH => Glycerol 3-phosphate + NAD; enzyme: Glycerol-3-phosphate dehydrogenase [NAD(+)], cytoplasmic (GPD1)
2. Arachidonyl-CoA + Glycerol 3-phosphate => Coenzyme A + LysoPA(20:4(5Z,8Z,11Z,14Z)/0:0); enzyme: Glycerol-3-phosphate acyltransferase (GPAM)
3. LysoPA(20:4(5Z,8Z,11Z,14Z)/0:0) + Linoleoyl-CoA => PA(20:4(5Z,8Z,11Z,14Z)/18:2(9Z,12Z)) + Coenzyme A; enzyme: 1-Acyl-sn-glycerol-3-phosphate acyltransferase epsilon (AGPAT5)
4. Cytidine triphosphate + PA(20:4(5Z,8Z,11Z,14Z)/18:2(9Z,12Z)) => Pyrophosphate + CDP-DG(20:4(5Z,8Z,11Z,14Z)/18:2(9Z,12Z)); enzyme: Phosphatidate cytidylyltransferase 2 (CDS2)
5. CDP-DG(20:4(5Z,8Z,11Z,14Z)/18:2(9Z,12Z)) + Glycerol 3-phosphate => PGP(20:4(5Z,8Z,11Z,14Z)/18:2(9Z,12Z)) + Cytidine monophosphate; enzyme: CDP-diacylglycerol--glycerol-3-phosphate 3-phosphatidyltransferase, mitochondrial (PGS1)

## Proteins
Glycerol-3-phosphate dehydrogenase [NAD(+)], cytoplasmic (GPD1, P21695); 1-Acyl-sn-glycerol-3-phosphate acyltransferase epsilon (AGPAT5, Q9NUQ2); Phosphatidate cytidylyltransferase 2 (CDS2, O95674); CDP-diacylglycerol--glycerol-3-phosphate 3-phosphatidyltransferase, mitochondrial (PGS1, Q32NB8); Phosphatidylglycerophosphatase and protein-tyrosine phosphatase 1 (PTPMT1, Q8WUK0); Cardiolipin synthase (CRLS1, Q9UJA2); Glycerol-3-phosphate acyltransferase

## Genes in the diagram
GPAM

## Metabolites
Arachidonyl-CoA; CDP-DG(20:4(5Z,8Z,11Z,14Z)/18:2(9Z,12Z)); Coenzyme A; Cytidine monophosphate; Cytidine triphosphate; Dihydroxyacetone phosphate; Glycerol 3-phosphate; Hydrogen Ion; Linoleoyl-CoA; LysoPA(20:4(5Z,8Z,11Z,14Z)/0:0); NAD; NADH; PA(20:4(5Z,8Z,11Z,14Z)/18:2(9Z,12Z)); PG(16:0/16:0); PGP(20:4(5Z,8Z,11Z,14Z)/18:2(9Z,12Z)); Phosphate; Pyrophosphate; Water

## References
PMID 16678169, PMID 21173190, PMID 22409430, PMID 18238778, PMID 16460752, PMID 24549054, PMID 7772607, PMID 14702039, PMID 17974005